Path2Models BMID000000140296: Nitrotoluene degradation
Organism: Paludibacter propionicigenes (strain DSM 17365 / JCM 13257 / WB4)
3 reactions and 1 gene.
The model assigns no subsystems; reactions are grouped by the KEGG pathway of their KEGG reaction, so a group may be only a fragment of its pathway. Arrows are two-way because the pipeline did not curate directions.

reaction | equation | compartment | EC | gene rule | PMID
MNXR17785_i: R08042 | H2O + 2-hydroxylamino-4,6-dinitrotoluene + 2 NAD(+) <-> 2 H(+) + 2 NADH(2-) + 2,4,6-trinitrotoluene | intracellular | 1.-.-.- | Palpr_2652 | -
MNXR17762_i: R08017 | 2 H(+) + 2 NADH(2-) + 2,4,6-trinitrotoluene <-> 4-hydroxylamino-2,6-dinitrotoluene + H2O + 2 NAD(+) | intracellular | 1.-.-.- | Palpr_2652 | -
MNXR8970_i: R08014 | 2 H(+) + 2,4,6-trinitrotoluene + 2 NADPH <-> 4-hydroxylamino-2,6-dinitrotoluene + H2O + 2 NADP(+) | intracellular | 1.-.-.-, 1.7.1.- | Palpr_2652 | -